# Biosynthesis of secondary metabolites - Streptococcus parasuis (part 1 of 2)
KEGG pathway spab01110
Organism: Streptococcus parasuis (Prokaryotes > Bacteria > Bacilli > Streptococcus)
Genes are placed on KEGG's reference pathway by orthology. The organism may not use every step.
Class: Pathway map

Valine/isoleucine biosynthesis, pyruvate => valine / 2-oxobutanoate => isoleucine (module M00019, complete in this genome):
1) Pyruvate <=> (S)-2-Acetolactate. (S)-2-Acetolactate + CO2 <=> 2 Pyruvate (R00226, EC 2.2.1.6). Catalysed by acetolactate synthase I/II/III large subunit: KQ224_08745; acetolactate synthase I/III small subunit: ilvN (KQ224_08750).
2) (S)-2-Acetolactate <=> 3-Hydroxy-3-methyl-2-oxobutanoic acid (R05071, EC 1.1.1.86). Catalysed by ketol-acid reductoisomerase: ilvC (KQ224_08755).
3) 3-Hydroxy-3-methyl-2-oxobutanoic acid <=> (R)-2,3-Dihydroxy-3-methylbutanoate. (R)-2,3-Dihydroxy-3-methylbutanoate + NADP+ <=> 3-Hydroxy-3-methyl-2-oxobutanoic acid + NADPH + H+ (R04440, EC 1.1.1.86). Catalysed by ketol-acid reductoisomerase: ilvC.
  Alternative to steps 2-3: (S)-2-Acetolactate => (R)-2,3-Dihydroxy-3-methylbutanoate. (R)-2,3-Dihydroxy-3-methylbutanoate + NADP+ <=> (S)-2-Acetolactate + NADPH + H+ (R04439, EC 1.1.1.86). Catalysed by ketol-acid reductoisomerase: ilvC.
4) (R)-2,3-Dihydroxy-3-methylbutanoate <=> 3-Methyl-2-oxobutanoic acid. (R)-2,3-Dihydroxy-3-methylbutanoate <=> 3-Methyl-2-oxobutanoic acid + H2O (R04441, EC 4.2.1.9). Catalysed by dihydroxy-acid dehydratase: ilvD (KQ224_04690), ilvD (KQ224_08725).
5) 3-Methyl-2-oxobutanoic acid <=> L-Valine. L-Valine + 2-Oxoglutarate <=> 3-Methyl-2-oxobutanoic acid + L-Glutamate (R01214, EC 2.6.1.42). Catalysed by branched-chain amino acid aminotransferase: KQ224_01075.
6) New starting compound: 2-Oxobutanoate <=> (S)-2-Aceto-2-hydroxybutanoate. Pyruvate + 2-Oxobutanoate <=> (S)-2-Aceto-2-hydroxybutanoate + CO2 (R08648, EC 2.2.1.6). Catalysed by acetolactate synthase I/II/III large subunit: KQ224_08745; acetolactate synthase I/III small subunit: ilvN.
7) (S)-2-Aceto-2-hydroxybutanoate <=> (R)-3-Hydroxy-3-methyl-2-oxopentanoate (R05069, EC 1.1.1.86). Catalysed by ketol-acid reductoisomerase: ilvC.
8) (R)-3-Hydroxy-3-methyl-2-oxopentanoate <=> (R)-2,3-Dihydroxy-3-methylpentanoate. (R)-2,3-Dihydroxy-3-methylpentanoate + NADP+ <=> (R)-3-Hydroxy-3-methyl-2-oxopentanoate + NADPH + H+ (R05068, EC 1.1.1.86). Catalysed by ketol-acid reductoisomerase: ilvC.
9) (R)-2,3-Dihydroxy-3-methylpentanoate <=> (S)-3-Methyl-2-oxopentanoic acid. (R)-2,3-Dihydroxy-3-methylpentanoate <=> (S)-3-Methyl-2-oxopentanoic acid + H2O (R05070, EC 4.2.1.9). Catalysed by dihydroxy-acid dehydratase: ilvD.
10) (S)-3-Methyl-2-oxopentanoic acid <=> L-Isoleucine. L-Isoleucine + 2-Oxoglutarate <=> (S)-3-Methyl-2-oxopentanoic acid + L-Glutamate (R02199, EC 2.6.1.42). Catalysed by branched-chain amino acid aminotransferase: KQ224_01075.

Histidine biosynthesis, PRPP => histidine (module M00026, complete in this genome):
1) 5-Phospho-alpha-D-ribose 1-diphosphate <=> 1-(5-Phospho-D-ribosyl)-ATP. 1-(5-Phospho-D-ribosyl)-ATP + Diphosphate <=> ATP + 5-Phospho-alpha-D-ribose 1-diphosphate (R01071, EC 2.4.2.17). Catalysed by ATP phosphoribosyltransferase: KQ224_03085; ATP phosphoribosyltransferase regulatory subunit: KQ224_03090.
2) 1-(5-Phospho-D-ribosyl)-ATP <=> Phosphoribosyl-AMP. 1-(5-Phospho-D-ribosyl)-ATP + H2O <=> Phosphoribosyl-AMP + Diphosphate (R04035, EC 3.6.1.31). Catalysed by phosphoribosyl-ATP pyrophosphohydrolase: hisE (KQ224_03045).
3) Phosphoribosyl-AMP <=> 5-(5-Phospho-D-ribosylaminoformimino)-1-(5-phosphoribosyl)-imidazole-4-carboxamide. Phosphoribosyl-AMP + H2O <=> 5-(5-Phospho-D-ribosylaminoformimino)-1-(5-phosphoribosyl)-imidazole-4-carboxamide (R04037, EC 3.5.4.19). Catalysed by phosphoribosyl-AMP cyclohydrolase: hisI (KQ224_03050).
4) 5-(5-Phospho-D-ribosylaminoformimino)-1-(5-phosphoribosyl)-imidazole-4-carboxamide <=> N-(5'-Phospho-D-1'-ribulosylformimino)-5-amino-1-(5''-phospho-D-ribosyl)-4-imidazolecarboxamide (R04640, EC 5.3.1.16). Catalysed by phosphoribosylformimino-5-aminoimidazole carboxamide ribotide isomerase: hisA (KQ224_03060).
5) N-(5'-Phospho-D-1'-ribulosylformimino)-5-amino-1-(5''-phospho-D-ribosyl)-4-imidazolecarboxamide <=> D-erythro-1-(Imidazol-4-yl)glycerol 3-phosphate. N-(5'-Phospho-D-1'-ribulosylformimino)-5-amino-1-(5''-phospho-D-ribosyl)-4-imidazolecarboxamide + L-Glutamine <=> D-erythro-1-(Imidazol-4-yl)glycerol 3-phosphate + 1-(5'-Phosphoribosyl)-5-amino-4-imidazolecarboxamide + L-Glutamate (R04558, EC 4.3.2.10). Catalysed by imidazole glycerol-phosphate synthase subunit HisF: hisF (KQ224_03055); imidazole glycerol-phosphate synthase subunit HisH: hisH (KQ224_03065).
6) D-erythro-1-(Imidazol-4-yl)glycerol 3-phosphate <=> 3-(Imidazol-4-yl)-2-oxopropyl phosphate. D-erythro-1-(Imidazol-4-yl)glycerol 3-phosphate <=> 3-(Imidazol-4-yl)-2-oxopropyl phosphate + H2O (R03457, EC 4.2.1.19). Catalysed by imidazoleglycerol-phosphate dehydratase: hisB (KQ224_03070).
7) 3-(Imidazol-4-yl)-2-oxopropyl phosphate <=> L-Histidinol phosphate. L-Histidinol phosphate + 2-Oxoglutarate <=> 3-(Imidazol-4-yl)-2-oxopropyl phosphate + L-Glutamate (R03243, EC 2.6.1.9). Catalysed by histidinol-phosphate aminotransferase: KQ224_00830, hisC (KQ224_03095).
8) L-Histidinol phosphate <=> L-Histidinol. L-Histidinol phosphate + H2O <=> L-Histidinol + Orthophosphate (R03013, EC 3.1.3.15). Catalysed by histidinol-phosphatase (PHP family): KQ224_03100.
9) L-Histidinol <=> L-Histidinal. L-Histidinol + NAD+ <=> L-Histidinal + NADH + H+ (R03012, EC 1.1.1.23). Catalysed by histidinol dehydrogenase: hisD (KQ224_03080).
10) L-Histidinal <=> L-Histidine. L-Histidinal + H2O + NAD+ <=> L-Histidine + NADH + H+ (R01163, EC 1.1.1.23). Catalysed by histidinol dehydrogenase: hisD.

Tryptophan biosynthesis, chorismate => tryptophan (module M00023, complete in this genome):
1) Chorismate <=> Anthranilate. Chorismate + Ammonia <=> Anthranilate + Pyruvate + H2O (R00985, EC 4.1.3.27). Catalysed by anthranilate synthase component I: trpE (KQ224_04485); anthranilate synthase component II: KQ224_04480. Alternatively: Chorismate + L-Glutamine <=> Anthranilate + Pyruvate + L-Glutamate (R00986, EC 4.1.3.27). Catalysed by anthranilate synthase component I: trpE; anthranilate synthase component II: KQ224_04480.
2) Anthranilate <=> N-(5-Phospho-D-ribosyl)anthranilate. N-(5-Phospho-D-ribosyl)anthranilate + Diphosphate <=> Anthranilate + 5-Phospho-alpha-D-ribose 1-diphosphate (R01073, EC 2.4.2.18). Catalysed by anthranilate phosphoribosyltransferase: trpD (KQ224_04475).
3) N-(5-Phospho-D-ribosyl)anthranilate <=> 1-(2-Carboxyphenylamino)-1-deoxy-D-ribulose 5-phosphate (R03509, EC 5.3.1.24). Catalysed by phosphoribosylanthranilate isomerase: KQ224_04465.
4) 1-(2-Carboxyphenylamino)-1-deoxy-D-ribulose 5-phosphate <=> Indoleglycerol phosphate. 1-(2-Carboxyphenylamino)-1-deoxy-D-ribulose 5-phosphate <=> Indoleglycerol phosphate + CO2 + H2O (R03508, EC 4.1.1.48). Catalysed by indole-3-glycerol phosphate synthase: trpC (KQ224_04470).
5) Indoleglycerol phosphate <=> L-Tryptophan. L-Serine + Indoleglycerol phosphate <=> L-Tryptophan + D-Glyceraldehyde 3-phosphate + H2O (R02722, EC 4.2.1.20). Catalysed by tryptophan synthase alpha chain: trpA (KQ224_04455); tryptophan synthase beta chain: trpB (KQ224_04460).

Threonine biosynthesis, aspartate => homoserine => threonine (module M00018, complete in this genome):
1) L-Aspartate <=> 4-Phospho-L-aspartate. ATP + L-Aspartate <=> ADP + 4-Phospho-L-aspartate (R00480, EC 2.7.2.4). Catalysed by aspartate kinase: KQ224_04335.
2) 4-Phospho-L-aspartate <=> L-Aspartate 4-semialdehyde. L-Aspartate 4-semialdehyde + Orthophosphate + NADP+ <=> 4-Phospho-L-aspartate + NADPH + H+ (R02291, EC 1.2.1.11). Catalysed by aspartate-semialdehyde dehydrogenase: KQ224_01880.
3) L-Aspartate 4-semialdehyde <=> L-Homoserine. L-Homoserine + NAD+ <=> L-Aspartate 4-semialdehyde + NADH + H+ (R01773, EC 1.1.1.3). Catalysed by homoserine dehydrogenase: KQ224_00770. Alternatively: L-Homoserine + NADP+ <=> L-Aspartate 4-semialdehyde + NADPH + H+ (R01775, EC 1.1.1.3). Catalysed by homoserine dehydrogenase: KQ224_00770.
4) L-Homoserine <=> O-Phospho-L-homoserine. ATP + L-Homoserine <=> ADP + O-Phospho-L-homoserine (R01771, EC 2.7.1.39). Catalysed by homoserine kinase: thrB (KQ224_00775).
5) O-Phospho-L-homoserine <=> L-Threonine. O-Phospho-L-homoserine + H2O <=> L-Threonine + Orthophosphate (R01466, EC 4.2.3.1). Catalysed by threonine synthase: thrC (KQ224_08855).

Leucine biosynthesis, 2-oxoisovalerate => 2-oxoisocaproate (module M00432, complete in this genome):
1) 3-Methyl-2-oxobutanoic acid + Acetyl-CoA <=> alpha-Isopropylmalate. alpha-Isopropylmalate + CoA <=> Acetyl-CoA + 3-Methyl-2-oxobutanoic acid + H2O (R01213, EC 2.3.3.13). Catalysed by 2-isopropylmalate synthase: KQ224_05620.
2) alpha-Isopropylmalate <=> (2R,3S)-3-Isopropylmalate. alpha-Isopropylmalate <=> 2-Isopropylmaleate + H2O (R03968, EC 4.2.1.33). Catalysed by 3-isopropylmalate/(R)-2-methylmalate dehydratase large subunit: leuC (KQ224_05610); 3-isopropylmalate/(R)-2-methylmalate dehydratase small subunit: leuD (KQ224_05605). Then: (2R,3S)-3-Isopropylmalate <=> 2-Isopropylmaleate + H2O (R04001, EC 4.2.1.33). Catalysed by 3-isopropylmalate/(R)-2-methylmalate dehydratase large subunit: leuC; 3-isopropylmalate/(R)-2-methylmalate dehydratase small subunit: leuD.
3) (2R,3S)-3-Isopropylmalate => 4-Methyl-2-oxopentanoate. (2R,3S)-3-Isopropylmalate + NAD+ <=> (2S)-2-Isopropyl-3-oxosuccinate + NADH + H+ (R04426, EC 1.1.1.85). Catalysed by 3-isopropylmalate dehydrogenase: leuB (KQ224_05615). Then: 4-Methyl-2-oxopentanoate + CO2 <=> (2S)-2-Isopropyl-3-oxosuccinate (R01652). Non-enzymatic.

dTDP-L-Rha biosynthesis, Glc-1P => dTDP-L-Rha (module M00793, complete in this genome):
1) D-Glucose 1-phosphate <=> dTDP-glucose. dTTP + D-Glucose 1-phosphate <=> Diphosphate + dTDP-glucose (R02328, EC 2.7.7.24). Catalysed by glucose-1-phosphate thymidylyltransferase: rfbA (KQ224_01695).
2) dTDP-glucose <=> dTDP-4-oxo-6-deoxy-D-glucose. dTDP-glucose <=> dTDP-4-oxo-6-deoxy-D-glucose + H2O (R06513, EC 4.2.1.46). Catalysed by dTDP-glucose 4,6-dehydratase: rfbB (KQ224_01680).
3) dTDP-4-oxo-6-deoxy-D-glucose <=> dTDP-4-dehydro-beta-L-rhamnose (R06514, EC 5.1.3.13). Catalysed by dTDP-4-dehydrorhamnose 3,5-epimerase: KQ224_01690.
4) dTDP-4-dehydro-beta-L-rhamnose <=> dTDP-L-rhamnose. dTDP-L-rhamnose + NADP+ <=> dTDP-4-dehydro-beta-L-rhamnose + NADPH + H+ (R02777, EC 1.1.1.133). Catalysed by dTDP-4-dehydrorhamnose reductase: rfbD (KQ224_01675).

C10-C20 isoprenoid biosynthesis, bacteria (module M00364, complete in this genome):
1) Dimethylallyl diphosphate + Isopentenyl diphosphate <=> Geranyl diphosphate. Dimethylallyl diphosphate + Isopentenyl diphosphate <=> Diphosphate + Geranyl diphosphate (R01658, EC 2.5.1.1). Catalysed by geranylgeranyl diphosphate synthase, type II: KQ224_09220.
2) Geranyl diphosphate + Isopentenyl diphosphate <=> trans,trans-Farnesyl diphosphate. Geranyl diphosphate + Isopentenyl diphosphate <=> Diphosphate + trans,trans-Farnesyl diphosphate (R02003, EC 2.5.1.10). Catalysed by geranylgeranyl diphosphate synthase, type II: KQ224_09220.
3) trans,trans-Farnesyl diphosphate + Isopentenyl diphosphate <=> Geranylgeranyl diphosphate. trans,trans-Farnesyl diphosphate + Isopentenyl diphosphate <=> Diphosphate + Geranylgeranyl diphosphate (R02061, EC 2.5.1.29). Catalysed by geranylgeranyl diphosphate synthase, type II: KQ224_09220.

Cysteine biosynthesis, serine => cysteine (module M00021, complete in this genome):
1) L-Serine <=> O-Acetyl-L-serine. L-Serine + Acetyl-CoA <=> O-Acetyl-L-serine + CoA (R00586, EC 2.3.1.30). Catalysed by serine O-acetyltransferase: cysE (KQ224_05515).
2) O-Acetyl-L-serine + Hydrogen sulfide <=> L-Cysteine. O-Acetyl-L-serine + Hydrogen sulfide <=> L-Cysteine + Acetate (R00897, EC 2.5.1.47). Catalysed by cysteine synthase: cysK (KQ224_05095).

Lysine biosynthesis, DAP aminotransferase pathway, aspartate => lysine (module M00527, partly present):
1) L-Aspartate <=> 4-Phospho-L-aspartate. Reaction R00480 (KQ224_04335), as in step 1 of module M00018.
2) 4-Phospho-L-aspartate <=> L-Aspartate 4-semialdehyde. Reaction R02291 (KQ224_01880), as in step 2 of module M00018.
3) L-Aspartate 4-semialdehyde <=> (2S,4S)-4-Hydroxy-2,3,4,5-tetrahydrodipicolinate. L-Aspartate 4-semialdehyde + Pyruvate <=> (2S,4S)-4-Hydroxy-2,3,4,5-tetrahydrodipicolinate + H2O (R10147, EC 4.3.3.7). Catalysed by 4-hydroxy-tetrahydrodipicolinate synthase: dapA (KQ224_01875).
4) (2S,4S)-4-Hydroxy-2,3,4,5-tetrahydrodipicolinate <=> 2,3,4,5-Tetrahydrodipicolinate. 2,3,4,5-Tetrahydrodipicolinate + NAD+ + H2O <=> (2S,4S)-4-Hydroxy-2,3,4,5-tetrahydrodipicolinate + NADH + H+ (R04198, EC 1.17.1.8). Catalysed by 4-hydroxy-tetrahydrodipicolinate reductase: dapB (KQ224_00860). Alternatively: 2,3,4,5-Tetrahydrodipicolinate + NADP+ + H2O <=> (2S,4S)-4-Hydroxy-2,3,4,5-tetrahydrodipicolinate + NADPH + H+ (R04199, EC 1.17.1.8). Catalysed by 4-hydroxy-tetrahydrodipicolinate reductase: dapB.
5) 2,3,4,5-Tetrahydrodipicolinate <=> LL-2,6-Diaminoheptanedioate. Reaction R07613. No gene is listed for this step.
6) LL-2,6-Diaminoheptanedioate <=> meso-2,6-Diaminoheptanedioate. Reaction R02735. No gene is listed for this step.
7) meso-2,6-Diaminoheptanedioate <=> L-Lysine. meso-2,6-Diaminoheptanedioate <=> L-Lysine + CO2 (R00451, EC 4.1.1.20). Catalysed by diaminopimelate decarboxylase: KQ224_03895.

Shikimate pathway, phosphoenolpyruvate + erythrose-4P => chorismate (module M00022, partly present):
1) Phosphoenolpyruvate + D-Erythrose 4-phosphate <=> 2-Dehydro-3-deoxy-D-arabino-heptonate 7-phosphate. Phosphoenolpyruvate + D-Erythrose 4-phosphate + H2O <=> 2-Dehydro-3-deoxy-D-arabino-heptonate 7-phosphate + Orthophosphate (R01826, EC 2.5.1.54). Catalysed by 3-deoxy-7-phosphoheptulonate synthase: KQ224_02465, KQ224_02470.
2) 2-Dehydro-3-deoxy-D-arabino-heptonate 7-phosphate <=> 3-Dehydroquinate. 2-Dehydro-3-deoxy-D-arabino-heptonate 7-phosphate <=> 3-Dehydroquinate + Orthophosphate (R03083, EC 4.2.3.4). Catalysed by 3-dehydroquinate synthase: aroB (KQ224_02480).
3) 3-Dehydroquinate <=> 3-Dehydroshikimate. 3-Dehydroquinate <=> 3-Dehydroshikimate + H2O (R03084, EC 4.2.1.10). Catalysed by 3-dehydroquinate dehydratase I: aroD (KQ224_02520).
4) 3-Dehydroshikimate <=> Shikimate. Reaction R02413. No gene is listed for this step.
5) Shikimate <=> Shikimate 3-phosphate. ATP + Shikimate <=> ADP + Shikimate 3-phosphate (R02412, EC 2.7.1.71). Catalysed by shikimate kinase: KQ224_02455.
6) Shikimate 3-phosphate <=> 5-O-(1-Carboxyvinyl)-3-phosphoshikimate. Phosphoenolpyruvate + Shikimate 3-phosphate <=> Orthophosphate + 5-O-(1-Carboxyvinyl)-3-phosphoshikimate (R03460, EC 2.5.1.19). Catalysed by 3-phosphoshikimate 1-carboxyvinyltransferase: aroA (KQ224_02460).
7) 5-O-(1-Carboxyvinyl)-3-phosphoshikimate <=> Chorismate. 5-O-(1-Carboxyvinyl)-3-phosphoshikimate <=> Chorismate + Orthophosphate (R01714, EC 4.2.3.5). Catalysed by chorismate synthase: aroC (KQ224_02515).

C5 isoprenoid biosynthesis, mevalonate pathway (module M00095, partly present):
1) Acetyl-CoA <=> Acetoacetyl-CoA. 2 Acetyl-CoA <=> CoA + Acetoacetyl-CoA (R00238, EC 2.3.1.9). Catalysed by acetyl-CoA C-acetyltransferase: KQ224_09305.
2) Acetoacetyl-CoA + Acetyl-CoA <=> (S)-3-Hydroxy-3-methylglutaryl-CoA. (S)-3-Hydroxy-3-methylglutaryl-CoA + CoA <=> Acetyl-CoA + H2O + Acetoacetyl-CoA (R01978, EC 2.3.3.10). Catalysed by hydroxymethylglutaryl-CoA synthase: KQ224_09300.
3) (S)-3-Hydroxy-3-methylglutaryl-CoA <=> (R)-Mevalonate. Reaction R02082. No gene is listed for this step.
4) (R)-Mevalonate <=> (R)-5-Phosphomevalonate. ATP + (R)-Mevalonate <=> ADP + (R)-5-Phosphomevalonate (R02245, EC 2.7.1.36). Catalysed by mevalonate kinase: mvk (KQ224_08865).
5) (R)-5-Phosphomevalonate <=> (R)-5-Diphosphomevalonate. ATP + (R)-5-Phosphomevalonate <=> ADP + (R)-5-Diphosphomevalonate (R03245, EC 2.7.4.2). Catalysed by phosphomevalonate kinase: KQ224_08875.
6) (R)-5-Diphosphomevalonate <=> Isopentenyl diphosphate. ATP + (R)-5-Diphosphomevalonate <=> ADP + Orthophosphate + Isopentenyl diphosphate + CO2 (R01121, EC 4.1.1.33). Catalysed by diphosphomevalonate decarboxylase: mvaD (KQ224_08870).
7) Isopentenyl diphosphate <=> Dimethylallyl diphosphate (R01123, EC 5.3.3.2). Catalysed by isopentenyl-diphosphate Delta-isomerase: fni (KQ224_08880).

Ornithine-ammonia cycle (module M00978, partly present):
1) Ammonia <=> L-Glutamine. ATP + L-Glutamate + Ammonia <=> ADP + Orthophosphate + L-Glutamine (R00253, EC 6.3.1.2). Catalysed by glutamine synthetase: glnA (KQ224_07755).
2) L-Glutamine <=> Carbamoyl phosphate. 2 ATP + L-Glutamine + HCO3- + H2O <=> 2 ADP + Orthophosphate + L-Glutamate + Carbamoyl phosphate (R00575, EC 6.3.5.5). Catalysed by carbamoyl-phosphate synthase large subunit: carB (KQ224_00715); carbamoyl-phosphate synthase small subunit: KQ224_00710.
3) Carbamoyl phosphate <=> L-Citrulline. Carbamoyl phosphate + L-Ornithine <=> Orthophosphate + L-Citrulline (R01398, EC 2.1.3.3). Catalysed by ornithine carbamoyltransferase: argF (KQ224_10170).
4) L-Citrulline <=> N-(L-Arginino)succinate. ATP + L-Citrulline + L-Aspartate <=> AMP + Diphosphate + N-(L-Arginino)succinate (R01954, EC 6.3.4.5). Catalysed by argininosuccinate synthase: KQ224_05905.
5) N-(L-Arginino)succinate <=> L-Arginine. N-(L-Arginino)succinate <=> Fumarate + L-Arginine (R01086, EC 4.3.2.1). Catalysed by argininosuccinate lyase: argH (KQ224_05900).
6) L-Arginine <=> CO2 + Ammonia. Reaction R13308. No gene is listed for this step.

Phenylalanine biosynthesis, chorismate => phenylpyruvate => phenylalanine (module M00024, partly present):
1) Chorismate <=> Prephenate (R01715, EC 5.4.99.5). Catalysed by chorismate mutase: KQ224_03150.
2) Prephenate <=> Phenylpyruvate. Prephenate <=> Phenylpyruvate + H2O + CO2 (R01373, EC 4.2.1.51). Catalysed by prephenate dehydratase: pheA (KQ224_02450).
3) Phenylpyruvate <=> L-Phenylalanine. L-Phenylalanine + 2-Oxoglutarate <=> Phenylpyruvate + L-Glutamate (R00694, EC 2.6.1.9). Catalysed by histidinol-phosphate aminotransferase: KQ224_00830, hisC.

Trehalose biosynthesis, D-glucose-1P => trehalose (module M00565, partly present):
1) D-Glucose 1-phosphate <=> ADP-glucose. ATP + D-Glucose 1-phosphate <=> Diphosphate + ADP-glucose (R00948, EC 2.7.7.27). Catalysed by glucose-1-phosphate adenylyltransferase: glgD (KQ224_01130), KQ224_01135.
2) ADP-glucose <=> Amylose. ADP-glucose + Amylose <=> ADP + Amylose (R02421, EC 2.4.1.21). Catalysed by starch synthase: glgA (KQ224_01125).
3) Amylose <=> Starch (R02110, EC 2.4.1.18). Catalysed by 1,4-alpha-glucan branching enzyme: glgB (KQ224_01120).
4) Starch <=> Maltodextrin. Reaction R11261. No gene is listed for this step.
5) Maltodextrin <=> 1-alpha-D-[(1->4)-alpha-D-Glucosyl](n-1)-alpha-D-glucopyranoside. Reaction R01824. No gene is listed for this step.
6) 1-alpha-D-[(1->4)-alpha-D-Glucosyl](n-1)-alpha-D-glucopyranoside <=> alpha,alpha-Trehalose. Reaction R11256. No gene is listed for this step.

Further reactions:
  trans,trans-Farnesyl diphosphate <=> Presqualene diphosphate. 2 trans,trans-Farnesyl diphosphate <=> Diphosphate + Presqualene diphosphate (R00702, EC 2.5.1.96). Catalysed by 4,4'-diapophytoene synthase: KQ224_03165.
  15-cis-Phytoene <=> all-trans-Phytofluene. 15-cis-Phytoene + Acceptor <=> all-trans-Phytofluene + Reduced acceptor (R09692, EC 1.3.99.28, 1.3.99.29, 1.3.99.31). Catalysed by phytoene desaturase: crtI (KQ224_03170).
  all-trans-Phytofluene <=> all-trans-zeta-Carotene. all-trans-Phytofluene + Acceptor <=> all-trans-zeta-Carotene + Reduced acceptor (R04787, EC 1.3.99.28, 1.3.99.29, 1.3.99.31). Catalysed by phytoene desaturase: crtI.
  all-trans-zeta-Carotene <=> all-trans-Neurosporene. all-trans-zeta-Carotene + Reduced acceptor + Oxygen <=> all-trans-Neurosporene + 2 H2O + Acceptor (R04798, EC 1.3.99.26, 1.3.99.28, 1.3.99.31). Catalysed by phytoene desaturase: crtI.
  all-trans-Neurosporene <=> Lycopene. all-trans-Neurosporene + Reduced acceptor + Oxygen <=> Lycopene + Acceptor + 2 H2O (R04800, EC 1.3.99.26, 1.3.99.31). Catalysed by phytoene desaturase: crtI.
  (S)-3-Hydroxy-3-methylglutaryl-CoA <=> (R)-Mevalonate. (R)-Mevalonate + CoA + 2 NAD+ <=> (S)-3-Hydroxy-3-methylglutaryl-CoA + 2 NADH + 2 H+ (R02081, EC 1.1.1.88). Catalysed by hydroxymethylglutaryl-CoA reductase: KQ224_09295.
  2-Phosphoglycolate <=> Glycolate. 2-Phosphoglycolate + H2O <=> Glycolate + Orthophosphate (R01334, EC 3.1.3.18). Catalysed by phosphoglycolate phosphatase: KQ224_10325.
  Glycine <=> L-Serine. 5,10-Methylenetetrahydrofolate + Glycine + H2O <=> Tetrahydrofolate + L-Serine (R00945, EC 2.1.2.1). Catalysed by glycine hydroxymethyltransferase: KQ224_00960.
  Glycine <=> Ammonia. Glycine + Tetrahydrofolate + NAD+ <=> 5,10-Methylenetetrahydrofolate + Ammonia + CO2 + NADH + H+ (R01221, EC 1.4.1.27). Catalysed by dihydrolipoyl dehydrogenase: lpdA (KQ224_04490).
  5-Amino-6-(5'-phospho-D-ribitylamino)uracil <=> 5-Amino-6-(1-D-ribitylamino)uracil. 5-Amino-6-(5'-phospho-D-ribitylamino)uracil + H2O <=> 5-Amino-6-(1-D-ribitylamino)uracil + Orthophosphate (R07280, EC 3.1.3.104). Catalysed by 5-amino-6-(5-phospho-D-ribitylamino)uracil phosphatase: KQ224_04225.
  Riboflavin <=> FMN. ATP + Riboflavin <=> ADP + FMN (R00549, EC 2.7.1.26). Catalysed by riboflavin kinase / FMN adenylyltransferase: KQ224_02620.
  FMN <=> FAD. ATP + FMN <=> Diphosphate + FAD (R00161, EC 2.7.7.2). Catalysed by riboflavin kinase / FMN adenylyltransferase: KQ224_02620.
  D-Fructose 6-phosphate <=> D-Mannose 6-phosphate. D-Mannose 6-phosphate <=> D-Fructose 6-phosphate (R00772, EC 5.3.1.8). Catalysed by mannose-6-phosphate isomerase: manA (KQ224_09450).
  Anthraniloyl-CoA <=> 2-Methylquinolin-4-ol. Anthraniloyl-CoA + 2 Malonyl-CoA <=> 2-Methylquinolin-4-ol + 3 CO2 + 3 CoA (R12049, EC 2.3.1.-). Catalysed by acyl carrier protein: KQ224_04310, KQ224_06560.
  Indoleglycerol phosphate <=> Indole. Indoleglycerol phosphate <=> Indole + D-Glyceraldehyde 3-phosphate (R02340, EC 4.2.1.20). Catalysed by tryptophan synthase alpha chain: trpA; tryptophan synthase beta chain: trpB.
  L-Methionine <=> S-Adenosyl-L-methionine. Orthophosphate + Diphosphate + S-Adenosyl-L-methionine <=> ATP + L-Methionine + H2O (R00177, EC 2.5.1.6). Catalysed by S-adenosylmethionine synthetase: metK (KQ224_09385).
  Acetyl-CoA + Oxaloacetate <=> Citrate. Citrate + CoA <=> Acetyl-CoA + H2O + Oxaloacetate (R00351, EC 2.3.3.5). Catalysed by 2-methylcitrate synthase: KQ224_10890.
  Citrate <=> cis-Aconitate. Citrate <=> cis-Aconitate + H2O (R01325, EC 4.2.1.3). Catalysed by aconitate hydratase A / 2-methylisocitrate dehydratase: acnA (KQ224_10885).
  cis-Aconitate <=> Isocitrate. Isocitrate <=> cis-Aconitate + H2O (R01900, EC 4.2.1.3). Catalysed by aconitate hydratase A / 2-methylisocitrate dehydratase: acnA.
  2-Dehydropantoate <=> (R)-Pantoate. (R)-Pantoate + NADP+ <=> 2-Dehydropantoate + NADPH + H+ (R02472, EC 1.1.1.169). Catalysed by 2-dehydropantoate 2-reductase: KQ224_09690.
  L-Arogenate <=> L-Phenylalanine. L-Arogenate <=> L-Phenylalanine + H2O + CO2 (R00691, EC 4.2.1.51). Catalysed by prephenate dehydratase: pheA.
  Presqualene diphosphate <=> 4,4'-Diapophytoene. Presqualene diphosphate <=> 4,4'-Diapophytoene + Diphosphate (R09793, EC 2.5.1.96). Catalysed by 4,4'-diapophytoene synthase: KQ224_03165.
  trans,trans-Farnesyl diphosphate <=> di-trans,poly-cis-Undecaprenyl diphosphate. trans,trans-Farnesyl diphosphate + 8 Isopentenyl diphosphate <=> di-trans,poly-cis-Undecaprenyl diphosphate + 8 Diphosphate (R06447, EC 2.5.1.31). Catalysed by undecaprenyl diphosphate synthase: KQ224_05665.
  Acyl-carrier protein + Malonyl-CoA <=> Malonyl-[acyl-carrier protein]. Malonyl-CoA + Acyl-carrier protein <=> CoA + Malonyl-[acyl-carrier protein] (R01626, EC 2.3.1.39). Catalysed by [acyl-carrier-protein] S-malonyltransferase: fabD (KQ224_04300).
  Acetyl-CoA <=> Malonyl-CoA. ATP + Acetyl-CoA + HCO3- <=> ADP + Orthophosphate + Malonyl-CoA (R00742, EC 6.4.1.2). Catalysed by acetyl-CoA carboxylase, biotin carboxylase subunit: KQ224_04275; acetyl-CoA carboxylase carboxyl transferase subunit alpha: KQ224_04265; acetyl-CoA carboxylase carboxyl transferase subunit beta: accD (KQ224_04270); acetyl-CoA carboxylase biotin carboxyl carrier protein: accB (KQ224_04285).
  Malonyl-CoA <=> Dodecanoyl-[acyl-carrier protein]. Malonyl-CoA + Acetyl-CoA <=> Dodecanoyl-[acyl-carrier protein] (R11671). Catalysed by 3-oxoacyl-[acyl-carrier protein] reductase: fabG (KQ224_04295), KQ224_09550; [acyl-carrier-protein] S-malonyltransferase: fabD.
  Pyruvate <=> Phosphoenolpyruvate. ATP + Pyruvate <=> ADP + Phosphoenolpyruvate (R00200, EC 2.7.1.40). Catalysed by pyruvate kinase: pyk (KQ224_02735).
